One subsystem of Lactobacillus reuteri strain 482_54 (Tjmoutinho/Lactobacillus), a genome-scale metabolic model of Limosilactobacillus reuteri: 9 reactions and 6 genes.
The model file names no subsystems; reactions are grouped by the subsystem or pathway that their identifiers have in BiGG, VMH, KEGG or MetaCyc, so a group may be only a fragment of its pathway.

- H2O + Glycerophosphocholine => H+ + Glycerol-3-phosphate + Choline in the cytosol. sn-Glycero-3-phosphocholine glycerophosphohydrolase (EC 3.1.4.2, 3.1.4.46), encoded by 1598_._177_._peg_._1235.
- NADP + Glycerol-3-phosphate <=> NADPH + H+ + Glycerone-phosphate in the cytosol. sn-Glycerol-3-phosphate:NADP+ 2-oxidoreductase (EC 1.1.1.94), encoded by 1598_._177_._peg_._624 or 1598_._177_._peg_._624.
- NAD + Glycerol-3-phosphate <=> NADH + H+ + Glycerone-phosphate in the cytosol. sn-Glycerol-3-phosphate:NAD+ 2-oxidoreductase (EC 1.1.1.8, 1.1.1.94), encoded by 1598_._177_._peg_._624 or 1598_._177_._peg_._624.
- Glycerone-phosphate + Acyl-CoA <=> CoA + Acylglycerone phosphate in the cytosol. Acyl-CoA:glycerone-phosphate O-acyltransferase (EC 2.3.1.42), encoded by 1598_._177_._peg_._1288.
- H2O + Glycerophosphoethanolamine <=> H+ + Glycerol-3-phosphate + Aminoethanol in the cytosol. sn-Glycero-3-phosphoethanolamine glycerophosphohydrolase (EC 3.1.4.2, 3.1.4.46), encoded by 1598_._177_._peg_._1235.
- CTP + Glycerol-3-phosphate => PPi + CDPglycerol in the cytosol. CTP:sn-glycerol-3-phosphate cytidylyltransferase (EC 2.7.7.39), no gene assigned.
- Aminoethanol <=> NH3 + Acetaldehyde in the cytosol. ethanolamine ammonia-lyase (acetaldehyde-forming) (EC 4.3.1.7), encoded by 1598_._177_._peg_._760.
- ATP + Choline <=> ADP + H+ + Phosphocholine in the cytosol. ATP:choline phosphotransferase (EC 2.7.1.32), encoded by 1598_._177_._peg_._1472.
- CTP + Phosphoethanolamine <=> PPi + CDPethanolamine in the cytosol. CTP:ethanolamine-phosphate cytidylyltransferase (EC 2.7.7.14), encoded by 1598_._177_._peg_._659.

Genes: 1598_._177_._peg_._760, 1598_._177_._peg_._624, 1598_._177_._peg_._1235, 1598_._177_._peg_._659, 1598_._177_._peg_._1472, 1598_._177_._peg_._1288

Subsystem: Glycerophospholipid metabolism